SRR9205544.asm1 (Gibbons-Lab/2021_microbiome_course_data): NAD Metabolism
Organism: an organism or community that the file does not name
6 reactions and 7 genes.
The model file names no subsystems; reactions are grouped by the subsystem or pathway that their identifiers have in BiGG, VMH, KEGG or MetaCyc, so a group may be only a fragment of its pathway.

1. Deamino-NAD+ nucleotidohydrolase (DNADDP), EC 3.6.1.22, 3.6.1.9
   Deamino-NAD+ + H2O => AMP + 2 H+ + Nicotinate D-ribonucleotide  (cytosol)
   Genes: k141_100_207 or k141_14_130

2. 5'-nucleotidase (NT5C), EC 3.1.3.-, 3.1.3.5
   H2O + Nicotinate D-ribonucleotide => Nicotinate D-ribonucleoside + Phosphate  (cytosol)
   Genes: k141_51_214 or k141_51_31 or k141_9_57

3. Nicotinate-mononucleotide adenylyltransferase (NADS2), EC 6.3.5.1
   ATP + Deamino-NAD+ + L-Glutamine + H2O => AMP + L-Glutamate + H+ + NAD+ + Diphosphate  (cytosol)
   Genes: k141_83_159

4. Nicotinamide ribonucleotide phosphohydrolase (NMNHYD), EC 3.1.3.-, 3.1.3.5
   H2O + NMN => Phosphate + N Ribosylnicotinamide  (cytosol)
   Genes: k141_51_214 or k141_51_31 or k141_9_57

5. Purine nucleoside phosphorylase (PNP), EC 2.4.2.1
   Phosphate + N Ribosylnicotinamide <=> H+ + Nicotinamide + Alpha-D-Ribose 1-phosphate  (cytosol)
   Genes: k141_92_364

6. Nucleotide phosphatase (NP1), EC 2.4.2.1
   H+ + Nicotinate + Alpha-D-Ribose 1-phosphate => Nicotinate D-ribonucleoside + Phosphate  (cytosol)
   Genes: k141_92_364